AGORA2 Ralstonia pickettii 12J: Aminosugar metabolism
Organism: Ralstonia pickettii 12J
8 reactions and 10 genes.

reaction | equation | compartment | EC | gene rule | PMID
CDPGHL: CDPglucose 4,6-hydro-lyase | CDPglucose → CDP-4-dehydro-6-deoxy-D-glucose + H2O | cytosol | 4.2.1.45 | RPIC_RS23380 | -
GF6PTA: Glutamine-Fructose-6-Phosphate Transaminase | D-Fructose 6-phosphate + L-glutamine → D-Glucosamine 6-phosphate + L-glutamate | cytosol | 2.6.1.16 | RPIC_RS00295 | -
UAGDP: UDP-N-Acetylglucosamine Diphosphorylase | N-Acetyl-D-glucosamine 1-phosphate + H+ + UTP → Diphosphate + UDP-N-acetyl-alpha-D-glucosamine(2-) | cytosol | 2.7.7.23 | RPIC_RS00290 and RPIC_RS00290 | -
UAG2E: UDP-N-acetylglucosamine 2-epimerase | UDP-N-acetyl-alpha-D-glucosamine(2-) ⇌ UDP-N-acetyl-D-mannosamine | cytosol | 5.1.3.14 | RPIC_RS23175 | -
UAG2EMA: UDP-N-acetyl-D-glucosamine 2-epimerase (Hydrolysis) | H2O + UDP-N-acetyl-alpha-D-glucosamine(2-) ⇌ N-acetyl-D-mannosamine + H+ + UDP | cytosol | 3.2.1.183, 5.1.3.14, 5.1.3.7 | RPIC_RS23175 | -
UAG4E: UDP-N-Acetylglucosamine 4-Epimerase | UDP-N-acetyl-alpha-D-glucosamine(2-) ⇌ UDP-N-acetyl-D-galactosamine(2-) | cytosol | 5.1.3.7 | RPIC_RS20970 or RPIC_RS24280 or RPIC_RS21990 | -
UAGAAT: UDP-N-acetylglucosamine acyltransferase | (R)-3-Hydroxytetradecanoyl-[acyl-carrier protein] + UDP-N-acetyl-alpha-D-glucosamine(2-) ⇌ acyl carrier protein + UDP-3-O-(3-hydroxytetradecanoyl)-N-acetylglucosamine | cytosol | 2.3.1.129 | RPIC_RS03095 or RPIC_RS06410 | -
UAGCVT_r: UDP-N-acetylglucosamine 1-carboxyvinyltransferase (EC 2.5.1.7) | Phosphoenolpyruvate + UDP-N-acetyl-alpha-D-glucosamine(2-) ⇌ phosphate + UDP-N-acetyl-3-O-(1-carboxyvinyl)-D-glucosamine | cytosol | 2.5.1.7 | RPIC_RS15950 | -

Genes: RPIC_RS23380, RPIC_RS00295, RPIC_RS23175, RPIC_RS20970, RPIC_RS24280, RPIC_RS21990, RPIC_RS03095, RPIC_RS06410, RPIC_RS15950, RPIC_RS00290